Auxin biosynthesis|Aromatic amino acid degradation in an organism or community that the file does not name
Subsystem of AAA044N04Balanced (celawson87/reverseEcology), a genome-scale metabolic model of an organism or community that the file does not name. It holds 3 reactions and 1 gene.

- H+ + L-Phenylalanine => Phenethylamine + CO2 in the cytoplasm. L-Phenylalanine carboxy-lyase (EC 4.1.1.28, 4.1.1.53), encoded by kb|g.236173.CDS.749.
- H+ + L-Tyrosine => CO2 + Tyramine in the cytoplasm. L-Tyrosine carboxy-lyase (EC 4.1.1.25, 4.1.1.28), encoded by kb|g.236173.CDS.749.
- H+ + L-Tryptophan => CO2 + Tryptamine in the cytoplasm. L-Tryptophan decarboxy-lyase (EC 4.1.1.28), encoded by kb|g.236173.CDS.749.